Pyruvate metabolism in Lactobacillus delbrueckii subsp. bulgaricus
Subsystem of Lactobacillus delbrueckii subsp. bulgaricus ATCC BAA-365 (opencobra/cobratoolbox), a genome-scale metabolic model of Lactobacillus delbrueckii subsp. bulgaricus. It holds 13 reactions and 12 genes.

1. acetaldehyde dehydrogenase (acetylating) (ACALD), EC 1.2.1.10
   acetaldehyde + CoA + NAD+ ⇌ Acetyl-CoA + H+ + NADH  (cytosol)
   Genes: 321956.5.peg.1372

2. Acetyl-CoA:carbon-dioxide ligase (ADP-forming) (ACCOACL)
   Acetyl-CoA + Carboxybiotin-carboxyl-carrier protein → Holocarboxylase (biotin covalent bound to Lys residue of apoC) + Malonyl-CoA  (cytosol)
   Genes: 321956.5.peg.736 and 321956.5.peg.737

3. phosphotransacetylase (PTAr), EC 2.3.1.8
   Acetyl-CoA + phosphate ⇌ Acetyl phosphate + CoA  (cytosol)
   Genes: 321956.5.peg.510

4. acetate kinase (ACKr), EC 2.7.2.1, 2.7.2.15
   acetate + ATP ⇌ Acetyl phosphate + ADP  (cytosol)
   Genes: 321956.5.peg.552

5. alcohol dehydrogenase (glycerol) (ALCD19), EC 1.1.1.21, 1.1.1.72
   D-Glyceraldehyde + H+ + NADH ⇌ Glycerol + NAD+  (cytosol)
   Genes: 321956.5.peg.1372

6. D-Lactate dehydrogenase irreversible (D_LACD)
   2 Ferricytochrome c + (R)-lactate → 2 Ferrocytochrome C + 2 H+ + pyruvate  (cytosol)
   Genes: 321956.5.peg.1573 or 321956.5.peg.74 or 321956.5.peg.797

7. D-Lactate Dehydrogenase (LDH_D), EC 1.1.1.28
   (R)-lactate + NAD+ ⇌ H+ + NADH + pyruvate  (cytosol)
   Genes: 321956.5.peg.1573 or 321956.5.peg.74 or 321956.5.peg.797

8. pyruvate oxidase (PYROX)
   H+ + O2 + phosphate + pyruvate → Acetyl phosphate + CO2 + Hydrogen peroxide  (cytosol)
   Genes: 321956.5.peg.1715

9. D-lactate dehydrogenase (LDH_D2)
   (R)-lactate + Ubiquinone-8 → pyruvate + Ubiquinol-8  (cytosol)
   Genes: 321956.5.peg.1573 or 321956.5.peg.74 or 321956.5.peg.797

10. L-Lactate dehydrogenase, irreversible (L_LACD)
   2 Ferricytochrome c + (S)-lactate → 2 Ferrocytochrome C + 2 H+ + pyruvate  (cytosol)
   Genes: 321956.5.peg.67 or 321956.5.peg.87

11. L-Lactate dehydrogenase (ubiquinone) (L_LACD2), EC 1.1.2.3
   (S)-lactate + Ubiquinone-8 → pyruvate + Ubiquinol-8  (cytosol)
   Genes: 321956.5.peg.67 or 321956.5.peg.87

12. L-Lactate dehydrogenase (menaquinone) (L_LACD3), EC 1.1.2.3
   (S)-lactate + Menaquinone 8 → Menaquinol 8 + pyruvate  (cytosol)
   Genes: 321956.5.peg.67 or 321956.5.peg.87

13. phosphoenolpyruvate carboxylase, reversible (PPCr)
   H+ + Oxaloacetate + phosphate ⇌ CO2 + H2O + Phosphoenolpyruvate  (cytosol)
   Genes: 321956.5.peg.389

Genes: 321956.5.peg.1372, 321956.5.peg.736, 321956.5.peg.737, 321956.5.peg.552, 321956.5.peg.1573, 321956.5.peg.74, 321956.5.peg.797, 321956.5.peg.67, 321956.5.peg.87, 321956.5.peg.389, 321956.5.peg.510, 321956.5.peg.1715